# De Novo Triacylglycerol Biosynthesis TG(22:2(13Z,16Z)/20:3(8Z,11Z,14Z)/18:4(6Z,9Z,12Z,15Z)) (SMP0036923, PW037825)

Organism: Homo sapiens
Category: Metabolic

## Description
A triglyceride (TG, triacylglycerol, TAG, or triacylglyceride) is an ester derived from glycerol and three fatty acids. Triglycerides are the main constituents of body fat in humans and other animals, as well as vegetable fat. They are also present in the blood to enable the bidirectional transference of adipose fat and blood glucose from the liver, and are a major component of human skin oils. (Wikipedia) De novo biosynthesis of triglycerides is also known as the phosphatidic acid pathway, and it is mainly associated with the liver and adipose tissue. All membrane-localized enzymes are coloured dark green in the image. First, dihydroxyacetone phosphate (or glycerone phosphate) from glycolysis is used by the cytosolic enzyme glycerol-3-phosphate dehydrogenase [NAD(+)] to synthesize sn-glycerol 3-phosphate. Second, the mitochondrial outer membrane enzyme glycerol-3-phosphate acyltransferase esterifies an acyl-group to the sn-1 position of sn-glycerol 3-phosphate to form 1-acyl-sn-glycerol 3-phosphate (lysophosphatidic acid or LPA). The next three steps are localized to the endoplasmic reticulum membrane. The enzyme 1-acyl-sn-glycerol-3-phosphate acyltransferase converts LPA into phosphatidic acid (1,2-diacyl-sn-glycerol 3-phosphate) by esterifying an acyl-group to the sn-2 position of the glycerol backbone. Next, magnesium-dependent phosphatidate phosphatase catalyzes the conversion of phosphatidic acid into diacylglycerol. Last, the enzyme diacylglycerol O-acyltransferase synthesizes triacylglycerol from diacylglycerol and a fatty acyl-CoA.

## Proteins
Glycerol-3-phosphate acyltransferase 1, mitochondrial (GPAM, Q9HCL2); Glycerol-3-phosphate dehydrogenase [NAD(+)], cytoplasmic (GPD1, P21695); 1-acyl-sn-glycerol-3-phosphate acyltransferase alpha (AGPAT1, Q99943); Diacylglycerol O-acyltransferase 1 (DGAT1, O75907); Phosphatidate phosphatase LPIN1 (LPIN1, Q14693)

## Metabolites
Coenzyme A; DG(22:2(13Z,16Z)/20:3(8Z,11Z,14Z)/0:0); Dihomo-gamma-Linolenoyl-CoA; Dihydroxyacetone phosphate; Docosadienoyl-CoA; Glycerol 3-phosphate; Hydrogen Ion; LPA(22:2(13Z,16Z)/0:0); NAD; NADH; PA(22:2(13Z,16Z)/20:3(8Z,11Z,14Z)); Phosphate; Stearidonoyl-CoA; TG(22:2(13Z,16Z)/20:3(8Z,11Z,14Z)/18:4(6Z,9Z,12Z,15Z)); Water

## Steps
1. NADH + Dihydroxyacetone phosphate + Hydrogen Ion => NAD + Glycerol 3-phosphate; catalysed by Glycerol-3-phosphate dehydrogenase [NAD(+)], cytoplasmic (GPD1)
2. Docosadienoyl-CoA + Glycerol 3-phosphate => Coenzyme A + LPA(22:2(13Z,16Z)/0:0); catalysed by Glycerol-3-phosphate acyltransferase 1, mitochondrial (GPAM)
3. LPA(22:2(13Z,16Z)/0:0) + Dihomo-gamma-Linolenoyl-CoA => Coenzyme A + PA(22:2(13Z,16Z)/20:3(8Z,11Z,14Z)); catalysed by 1-acyl-sn-glycerol-3-phosphate acyltransferase alpha (AGPAT1)
4. PA(22:2(13Z,16Z)/20:3(8Z,11Z,14Z)) + Water => Phosphate + DG(22:2(13Z,16Z)/20:3(8Z,11Z,14Z)/0:0); catalysed by Phosphatidate phosphatase LPIN1 (LPIN1)
5. DG(22:2(13Z,16Z)/20:3(8Z,11Z,14Z)/0:0) + Stearidonoyl-CoA => Coenzyme A + TG(22:2(13Z,16Z)/20:3(8Z,11Z,14Z)/18:4(6Z,9Z,12Z,15Z)); catalysed by Diacylglycerol O-acyltransferase 1 (DGAT1)

## Linked pathways
Glycolysis via Dihydroxyacetone phosphate

## References
PMID 18238778, PMID 21873652, PMID 16214399, PMID 8944226, PMID 24549054, PMID 7772607, PMID 14702039, PMID 17974005